# Cardiolipin Biosynthesis CL(i-13:0/i-16:0/18:0/19:0) (SMP0515556)

Organism: Mus musculus
Category: Metabolite Pathway / Metabolic

## Description
Cardiolipin (CL) is an important component of the inner mitochondrial membrane where it constitutes about 20% of the total lipid composition. It is essential for the optimal function of numerous enzymes that are involved in mitochondrial energy metabolism (Wikipedia). Cardiolipin biosynthesis occurs mainly in the mitochondria, but there also exists an alternative synthesis route for CDP-diacylglycerol that takes place in the endoplasmic reticulum. This second route may supplement this pathway. All membrane-localized enzymes are coloured dark green in the image. First, dihydroxyacetone phosphate (or glycerone phosphate) from glycolysis is used by the cytosolic enzyme glycerol-3-phosphate dehydrogenase [NAD(+)] to synthesize sn-glycerol 3-phosphate. Second, the mitochondrial outer membrane enzyme glycerol-3-phosphate acyltransferase esterifies an acyl-group to the sn-1 position of sn-glycerol 3-phosphate to form 1-acyl-sn-glycerol 3-phosphate (lysophosphatidic acid or LPA). Third, the enzyme 1-acyl-sn-glycerol-3-phosphate acyltransferase converts LPA into phosphatidic acid (PA or 1,2-diacyl-sn-glycerol 3-phosphate) by esterifying an acyl-group to the sn-2 position of the glycerol backbone. PA is then transferred to the inner mitochondrial membrane to continue cardiolipin synthesis. Fourth, magnesium-dependent phosphatidate cytidylyltransferase catalyzes the conversion of PA into CDP-diacylglycerol. Fifth, CDP-diacylglycerol--glycerol-3-phosphate 3-phosphatidyltransferase synthesizes phosphatidylglycerophosphate (PGP). Sixth, phosphatidylglycerophosphatase and protein-tyrosine phosphatase dephosphorylates PGP to form phosphatidylglycerol (PG). Last, cardiolipin synthase catalyzes the synthesis of cardiolipin by transferring a phosphatidyl group from a second CDP-diacylglycerol to PG. It requires a divalent metal cation cofactor.

## References
PMID 3027100, PMID 3755721, PMID 3015943, PMID 1721057, PMID 16682971, PMID 16141072